Lactobacillus reuteri strain 609l (Tjmoutinho/Lactobacillus): Pyruvate metabolism
Organism: Limosilactobacillus reuteri
7 reactions and 13 genes.
The model file names no subsystems; reactions are grouped by the subsystem or pathway that their identifiers have in BiGG, VMH, KEGG or MetaCyc, so a group may be only a fragment of its pathway.

1. (R)-Lactate:ferricytochrome-c 2-oxidoreductase (rxn00146_c), EC 1.1.2.4
   2 Cytochrome c3+ + D-Lactate <-> Pyruvate + 2 H+ + 2 Cytochrome c2+  (cytosol)
   Genes: 1598_._317_._peg_._1807 or 1598_._317_._peg_._1910 or 1598_._317_._peg_._453 or 1598_._317_._peg_._926

2. (R)-Lactate:NAD+ oxidoreductase (rxn00500_c), EC 1.1.1.28
   NAD + D-Lactate <-> NADH + Pyruvate + H+  (cytosol)
   Genes: (1598_._317_._peg_._1807 or 1598_._317_._peg_._1910 or 1598_._317_._peg_._453 or 1598_._317_._peg_._926) or (1598_._317_._peg_._1807 or 1598_._317_._peg_._1910 or 1598_._317_._peg_._453 or 1598_._317_._peg_._926)

3. (S)-Lactate:ferricytochrome-c 2-oxidoreductase (rxn00145_c), EC 1.1.2.3
   2 Cytochrome c3+ + L-Lactate <-> Pyruvate + 2 H+ + 2 Cytochrome c2+  (cytosol)
   Genes: 1598_._317_._peg_._1033 or 1598_._317_._peg_._1681 or 1598_._317_._peg_._1771 or 1598_._317_._peg_._1789 or 1598_._317_._peg_._38

4. oxaloacetate carboxy-lyase (pyruvate-forming) (rxn00162_c), EC 1.1.1.38, 1.1.1.40, 4.1.1.112
   Oxaloacetate + H+ -> CO2 + Pyruvate  (cytosol)
   Genes: 1598_._317_._peg_._1026

5. (S)-malate:NAD+ oxidoreductase (decarboxylating) (rxn00159_c), EC 1.1.1.38, 1.1.1.39
   NAD + L-Malate -> NADH + CO2 + Pyruvate  (cytosol)
   Genes: 1598_._317_._peg_._216

6. diphosphate:acetate phosphotransferase (rxn00230_c), EC 2.7.2.12
   PPi + Acetate <-> Phosphate + Acetylphosphate  (cytosol)
   Genes: 1598_._317_._peg_._721

7. (S)-lactate acetaldehyde-lyase (formate-forming) (rxn00542_c), EC 4.1.2.36
   L-Lactate <-> Formate + Acetaldehyde  (cytosol)
   Genes: 1598_._317_._peg_._1194

Genes: 1598_._317_._peg_._1807, 1598_._317_._peg_._1910, 1598_._317_._peg_._453, 1598_._317_._peg_._926, 1598_._317_._peg_._1026, 1598_._317_._peg_._1033, 1598_._317_._peg_._1681, 1598_._317_._peg_._1771, 1598_._317_._peg_._1789, 1598_._317_._peg_._38, 1598_._317_._peg_._216, 1598_._317_._peg_._721, 1598_._317_._peg_._1194